Sulfur metabolism in Corynebacterium striatum
Subsystem of 43770.575 (emmamglass/Bacterial_Pathogens_GENRE_Database), a genome-scale metabolic model of Corynebacterium striatum. It holds 6 reactions and 11 genes.
The model file names no subsystems; reactions are grouped by the subsystem or pathway that their identifiers have in BiGG, VMH, KEGG or MetaCyc, so a group may be only a fragment of its pathway.
Gene identifiers with a prefix, such as cstr:CBE89_09535, appear to be sequence matches in KEGG and can belong to other species.

reaction | equation | compartment | EC | gene rule | PMID
rxn33222_c: 3'-Phospho-5'-Adenylyl Sulfate 3'-Phosphohydrolase | 3-phosphoadenylylsulfate + H2O => Phosphate + APS | cytosol | 3.1.3.7 | cstr:CBE89_09535 or csp:WM42_2422 | -
rxn33736_c: Phosphoadenylyl-Sulfate Reductase (Thioredoxin) | 3-phosphoadenylylsulfate + trdrd <=> Adenosine 3-5-bisphosphate + H+ + Sulfite + trdox | cytosol | 1.8.4.8 | csp:WM42_1679 or chm:B842_11760 | -
rxn01416_c: thiosulfate:cyanide sulfurtranserase | HCN + H2S2O3 <=> Thiocyanate + H+ + Sulfite | cytosol | 2.8.1.1 | cstr:CBE89_10800 or bri:FDF13_08965 or cstr:CBE89_02440 | -
rxn07204_c: alkanesulfonate, reduced-FMN:oxygen oxidoreductase | Alkanesulfonate + FMNH2 + O2 <=> RCHO + H2O + FMN + Sulfite | cytosol | 1.14.14.5 | cstr:CBE89_06580 | -
rxn32796_c: Sulfite Reductase (Ferredoxin) | 6 H+ + Sulfite + 6 Reducedferredoxin <=> 3 H2O + H2S + 6 Oxidizedferredoxin | cytosol | 1.8.7.1 | cstr:CBE89_10225 | -
rxn04961_c: thiosulfate:6-decylubiquinone oxidoreductase | Decylubiquinone + 2 H2S2O3 <=> Decylubiquinol + Tetrathionate | cytosol | 1.8.5.2 | plak:A1s21155_01840 or kit:CFP65_2894 | -